Cardiolipin Biosynthesis CL(i-12:0/i-12:0/i-15:0/20:0) (SMP0431509)

Organism: Mus musculus
Category: Metabolite Pathway / Metabolic

Description
Cardiolipin (CL) is an important component of the inner mitochondrial membrane where it constitutes about 20% of the total lipid composition. It is essential for the optimal function of numerous enzymes that are involved in mitochondrial energy metabolism (Wikipedia). Cardiolipin biosynthesis occurs mainly in the mitochondria, but there also exists an alternative synthesis route for CDP-diacylglycerol that takes place in the endoplasmic reticulum. This second route may supplement this pathway. All membrane-localized enzymes are coloured dark green in the image. First, dihydroxyacetone phosphate (or glycerone phosphate) from glycolysis is used by the cytosolic enzyme glycerol-3-phosphate dehydrogenase [NAD(+)] to synthesize sn-glycerol 3-phosphate. Second, the mitochondrial outer membrane enzyme glycerol-3-phosphate acyltransferase esterifies an acyl-group to the sn-1 position of sn-glycerol 3-phosphate to form 1-acyl-sn-glycerol 3-phosphate (lysophosphatidic acid or LPA). Third, the enzyme 1-acyl-sn-glycerol-3-phosphate acyltransferase converts LPA into phosphatidic acid (PA or 1,2-diacyl-sn-glycerol 3-phosphate) by esterifying an acyl-group to the sn-2 position of the glycerol backbone. PA is then transferred to the inner mitochondrial membrane to continue cardiolipin synthesis. Fourth, magnesium-dependent phosphatidate cytidylyltransferase catalyzes the conversion of PA into CDP-diacylglycerol. Fifth, CDP-diacylglycerol--glycerol-3-phosphate 3-phosphatidyltransferase synthesizes phosphatidylglycerophosphate (PGP). Sixth, phosphatidylglycerophosphatase and protein-tyrosine phosphatase dephosphorylates PGP to form phosphatidylglycerol (PG). Last, cardiolipin synthase catalyzes the synthesis of cardiolipin by transferring a phosphatidyl group from a second CDP-diacylglycerol to PG. It requires a divalent metal cation cofactor.

Proteins
Glycerol-3-phosphate dehydrogenase [NAD(+)], cytoplasmic (Gpd1, P13707); Glycerol-3-phosphate dehydrogenase [NAD(+)], cytoplasmic (Gpd1, Q5DTS5); 1-Acyl-sn-glycerol-3-phosphate acyltransferase epsilon (Agpat5, Q9D1E8); 1-acyl-sn-glycerol-3-phosphate acyltransferase epsilon (Agpat5, Q8CGN6); Phosphatidate cytidylyltransferase 2 (Cds2, Q99L43); Phosphatidate cytidylyltransferase 2 (Cds2, Q6NSU1); CDP-diacylglycerol--glycerol-3-phosphate 3-phosphatidyltransferase, mitochondrial (Pgs1, Q8BHF7); CDP-diacylglycerol--glycerol-3-phosphate 3-phosphatidyltransferase, mitochondrial (Pgs1, Q8R4R7); Phosphatidylglycerophosphatase and protein-tyrosine phosphatase 1 (Ptpmt1, Q66GT5); Phosphatidylglycerophosphatase and protein-tyrosine phosphatase 1 (Ptpmt1, Q9D622); Glycerol-3-phosphate acyltransferase; Cardiolipin synthase

Genes in the diagram
Gpam, Crls1

Metabolites
CDP-DG(i-12:0/i-12:0); Coenzyme A; Cytidine monophosphate; Cytidine triphosphate; Dihydroxyacetone phosphate; Glycerol 3-phosphate; Hydrogen Ion; Isododecanoyl-CoA; LysoPA(i-12:0/0:0); NAD; NADH; PA(i-12:0/i-12:0); PG(16:0/16:0); PGP(i-12:0/i-12:0); Phosphate; Pyrophosphate; Water

Reactions among these elements
1. Dihydroxyacetone phosphate + NADH => Glycerol 3-phosphate + NAD; catalyst: Glycerol-3-phosphate dehydrogenase [NAD(+)], cytoplasmic (Gpd1)
2. Isododecanoyl-CoA + Glycerol 3-phosphate => Coenzyme A + LysoPA(i-12:0/0:0); catalyst: Glycerol-3-phosphate acyltransferase
3. LysoPA(i-12:0/0:0) + Isododecanoyl-CoA => PA(i-12:0/i-12:0) + Coenzyme A; catalyst: 1-Acyl-sn-glycerol-3-phosphate acyltransferase epsilon
4. Cytidine triphosphate + PA(i-12:0/i-12:0) => Pyrophosphate + CDP-DG(i-12:0/i-12:0); catalyst: Phosphatidate cytidylyltransferase 2
5. CDP-DG(i-12:0/i-12:0) + Glycerol 3-phosphate => PGP(i-12:0/i-12:0) + Cytidine monophosphate; catalyst: CDP-diacylglycerol--glycerol-3-phosphate 3-phosphatidyltransferase, mitochondrial

References
PMID 3027100, PMID 3755721, PMID 3015943, PMID 1721057, PMID 16682971, PMID 16141072